Cardiolipin Biosynthesis CL(a-13:0/i-21:0/i-12:0/i-21:0)[rac] (SMP0482047)

Organism: Homo sapiens
Category: Metabolite Pathway / Metabolic

Description:
Cardiolipin (CL) is an important component of the inner mitochondrial membrane where it constitutes about 20% of the total lipid composition. It is essential for the optimal function of numerous enzymes that are involved in mitochondrial energy metabolism (Wikipedia). Cardiolipin biosynthesis occurs mainly in the mitochondria, but there also exists an alternative synthesis route for CDP-diacylglycerol that takes place in the endoplasmic reticulum. This second route may supplement this pathway. All membrane-localized enzymes are coloured dark green in the image. First, dihydroxyacetone phosphate (or glycerone phosphate) from glycolysis is used by the cytosolic enzyme glycerol-3-phosphate dehydrogenase [NAD(+)] to synthesize sn-glycerol 3-phosphate. Second, the mitochondrial outer membrane enzyme glycerol-3-phosphate acyltransferase esterifies an acyl-group to the sn-1 position of sn-glycerol 3-phosphate to form 1-acyl-sn-glycerol 3-phosphate (lysophosphatidic acid or LPA). Third, the enzyme 1-acyl-sn-glycerol-3-phosphate acyltransferase converts LPA into phosphatidic acid (PA or 1,2-diacyl-sn-glycerol 3-phosphate) by esterifying an acyl-group to the sn-2 position of the glycerol backbone. PA is then transferred to the inner mitochondrial membrane to continue cardiolipin synthesis. Fourth, magnesium-dependent phosphatidate cytidylyltransferase catalyzes the conversion of PA into CDP-diacylglycerol. Fifth, CDP-diacylglycerol--glycerol-3-phosphate 3-phosphatidyltransferase synthesizes phosphatidylglycerophosphate (PGP). Sixth, phosphatidylglycerophosphatase and protein-tyrosine phosphatase dephosphorylates PGP to form phosphatidylglycerol (PG). Last, cardiolipin synthase catalyzes the synthesis of cardiolipin by transferring a phosphatidyl group from a second CDP-diacylglycerol to PG. It requires a divalent metal cation cofactor.

Reactions among these elements:
1. Dihydroxyacetone phosphate + NADH => Glycerol 3-phosphate + NAD; catalyst: Glycerol-3-phosphate dehydrogenase [NAD(+)], cytoplasmic (GPD1)
2. Anteisotridecanoyl-CoA + Glycerol 3-phosphate => Coenzyme A + LysoPA(a-13:0/0:0); catalyst: Glycerol-3-phosphate acyltransferase (GPAM)
3. LysoPA(a-13:0/0:0) + Isoheneicosanoyl-CoA => PA(a-13:0/i-21:0) + Coenzyme A; catalyst: 1-Acyl-sn-glycerol-3-phosphate acyltransferase epsilon (AGPAT5)
4. Cytidine triphosphate + PA(a-13:0/i-21:0) => Pyrophosphate + CDP-DG(a-13:0/i-21:0); catalyst: Phosphatidate cytidylyltransferase 2 (CDS2)
5. CDP-DG(a-13:0/i-21:0) + Glycerol 3-phosphate => PGP(a-13:0/i-21:0) + Cytidine monophosphate; catalyst: CDP-diacylglycerol--glycerol-3-phosphate 3-phosphatidyltransferase, mitochondrial (PGS1)

Proteins:
Glycerol-3-phosphate dehydrogenase [NAD(+)], cytoplasmic (GPD1, P21695); 1-Acyl-sn-glycerol-3-phosphate acyltransferase epsilon (AGPAT5, Q9NUQ2); Phosphatidate cytidylyltransferase 2 (CDS2, O95674); CDP-diacylglycerol--glycerol-3-phosphate 3-phosphatidyltransferase, mitochondrial (PGS1, Q32NB8); Phosphatidylglycerophosphatase and protein-tyrosine phosphatase 1 (PTPMT1, Q8WUK0); Cardiolipin synthase (CRLS1, Q9UJA2); Glycerol-3-phosphate acyltransferase

Genes in the diagram:
GPAM

Metabolites:
Anteisotridecanoyl-CoA; CDP-DG(a-13:0/i-21:0); CDP-DG(i-12:0/i-21:0); Coenzyme A; Cytidine monophosphate; Cytidine triphosphate; Dihydroxyacetone phosphate; Glycerol 3-phosphate; Hydrogen Ion; Isoheneicosanoyl-CoA; LysoPA(a-13:0/0:0); NAD; NADH; PA(a-13:0/i-21:0); PG(16:0/16:0); PGP(a-13:0/i-21:0); Phosphate; Pyrophosphate; Water

References:
PMID 16678169, PMID 21173190, PMID 22409430, PMID 16460752, PMID 18238778, PMID 24549054, PMID 7772607, PMID 14702039, PMID 17974005